Sulfur metabolism in Synechococcus sp. PCC 7502
Subsystem of Path2Models BMID000000142420, a genome-scale metabolic model of Synechococcus sp. PCC 7502. It holds 8 reactions and 6 genes.
The model assigns no subsystems; reactions are grouped by the KEGG pathway of their KEGG reaction, so a group may be only a fragment of its pathway. Arrows are two-way because the pipeline did not curate directions.

1. O3-acetyl-L-serine:hydrogen-sulfide 2-amino-2-carboxyethyltransferase (MNXR30965_i), EC 2.5.1.47, 2.5.1.49, 2.5.1.65, 4.2.99.8
   acetate + L-cysteine zwitterion <=> O-acetyl-L-serine zwitterion + hydrogen sulfide  (intracellular)
   Genes: Syn7502_01871 or Syn7502_01902

2. acetyl-CoA:L-serine O-acetyltransferase (MNXR4808_i), EC 2.3.1.30
   CoA + O-acetyl-L-serine zwitterion <=> acetyl-CoA(4-) + L-serine  (intracellular)
   Genes: Syn7502_00900

3. adenosine 3',5'-bisphosphate,sulfite:oxidized-thioredoxin oxidoreductase (3'-phosphoadenosine-5'-phosphosulfate -forming) (MNXR4102_i), EC 1.8.4.8
   H(+) + thioredoxin disulfide + adenosine 3',5'-bisphosphate + HSO(3)(-) <=> thioredoxin + 3'-phosphoadenosine-5'-phosphosulfate  (intracellular)
   Genes: Syn7502_00972

4. 3'-Phospho-5'-adenylyl sulfate 3'-phosphohydrolase (MNXR966_i), EC 3.1.3.7
   H2O + 3'-phosphoadenosine-5'-phosphosulfate <=> adenosine 5'-phosphosulfate + phosphate  (intracellular)
   Genes: Syn7502_00127

5. ATP:sulfate adenylyltransferase (MNXR4764_i), EC 2.7.7.4
   H(+) + ATP + sulfate <=> diphosphate(3-) + adenosine 5'-phosphosulfate  (intracellular)
   Genes: Syn7502_03385

6. ATP:adenylylsulfate 3'-phosphotransferase (MNXR513_i), EC 2.7.1.25
   H(+) + 3'-phosphoadenosine-5'-phosphosulfate + ADP <=> adenosine 5'-phosphosulfate + ATP  (intracellular)
   Genes: Syn7502_00127

7. ADP:sulfate adenylyltransferase (MNXR4859_i), EC 2.7.7.5
   H(+) + sulfate + ADP <=> adenosine 5'-phosphosulfate + phosphate  (intracellular)
   Genes: Syn7502_03385

8. Adenylylsulfate sulfohydrolase (MNXR5457_i), EC 3.6.2.1
   H2O + adenosine 5'-phosphosulfate <=> 2 H(+) + AMP + sulfate  (intracellular)
   Genes: Syn7502_03385